# Taurine and hypotaurine metabolism - Campylobacter jejuni subsp. jejuni 81-176
KEGG pathway cjj00430
Organism: Campylobacter jejuni subsp. jejuni 81-176 (Prokaryotes > Bacteria > Campylobacterota > Campylobacter)
Derived from the reference map by orthology, which does not show that the pathway is active here.
Class: Metabolism > Metabolism of other amino acids

Phosphate acetyltransferase-acetate kinase pathway, acetyl-CoA => acetate (module M00579, complete in this genome):
1) Acetyl-CoA <=> Acetyl phosphate. Acetyl-CoA + Orthophosphate <=> CoA + Acetyl phosphate (R00230, EC 2.3.1.8). Catalysed by phosphate acetyltransferase: pta (CJJ81176_0711).
2) Acetyl phosphate <=> Acetate. ATP + Acetate <=> ADP + Acetyl phosphate (R00315, EC 2.7.2.1). Catalysed by acetate kinase: ackA (CJJ81176_0712).

Further reactions:
- Taurine => 5-L-Glutamyl-taurine. (5-L-Glutamyl)-peptide + Taurine <=> Peptide + 5-L-Glutamyl-taurine (R01687, EC 2.3.2.2). Catalysed by gamma-glutamyltranspeptidase / glutathione hydrolase: ggt (CJJ81176_0067).

Modules complete in this genome:
- Phosphate acetyltransferase-acetate kinase pathway, acetyl-CoA => acetate (M00579)
